# Aminoacyl-tRNA biosynthesis - Thermus thermophilus JL-18
KEGG pathway ttl00970
Organism: Thermus thermophilus JL-18 (Prokaryotes > Bacteria > Deinococcota > Thermus)
Genes are placed on KEGG's reference pathway by orthology. The organism may not use every step.
Class: Genetic Information Processing > Translation

## Reactions
L-Tyrosine => L-Tyrosyl-tRNA(Tyr). ATP + L-Tyrosine + tRNA(Tyr) <=> AMP + Diphosphate + L-Tyrosyl-tRNA(Tyr) (R02918, EC 6.1.1.1). Catalysed by tyrosyl-tRNA synthetase: TtJL18_0649.
L-Alanine => L-Alanyl-tRNA. ATP + L-Alanine + tRNA(Ala) <=> AMP + Diphosphate + L-Alanyl-tRNA (R03038, EC 6.1.1.7). Catalysed by alanyl-tRNA synthetase: TtJL18_1929, TtJL18_1858.
L-Arginine => L-Arginyl-tRNA(Arg). ATP + L-Arginine + tRNA(Arg) <=> AMP + Diphosphate + L-Arginyl-tRNA(Arg) (R03646, EC 6.1.1.19). Catalysed by arginyl-tRNA synthetase: TtJL18_1800.
L-Aspartate => L-Aspartyl-tRNA(Asn). ATP + L-Aspartate + tRNA(Asn) <=> AMP + Diphosphate + L-Aspartyl-tRNA(Asn) (R03647, EC 6.1.1.23). Catalysed by nondiscriminating aspartyl-tRNA synthetase: TtJL18_0595.
L-Asparagine => L-Asparaginyl-tRNA(Asn). ATP + L-Asparagine + tRNA(Asn) <=> AMP + Diphosphate + L-Asparaginyl-tRNA(Asn) (R03648, EC 6.1.1.22). Catalysed by asparaginyl-tRNA synthetase: TtJL18_1340.
L-Asparaginyl-tRNA(Asn) => L-Aspartyl-tRNA(Asn). L-Asparaginyl-tRNA(Asn) + L-Glutamate + Orthophosphate + ADP <=> L-Aspartyl-tRNA(Asn) + L-Glutamine + ATP + H2O (R04212, EC 6.3.5.6). Catalysed by aspartyl-tRNA(Asn)/glutamyl-tRNA(Gln) amidotransferase subunit A: TtJL18_1895, TtJL18_1502; aspartyl-tRNA(Asn)/glutamyl-tRNA(Gln) amidotransferase subunit B: TtJL18_0016; aspartyl-tRNA(Asn)/glutamyl-tRNA(Gln) amidotransferase subunit C: TtJL18_1171.
L-Cysteine => L-Cysteinyl-tRNA(Cys). ATP + L-Cysteine + tRNA(Cys) <=> AMP + Diphosphate + L-Cysteinyl-tRNA(Cys) (R03650, EC 6.1.1.16). Catalysed by cysteinyl-tRNA synthetase: TtJL18_1155.
L-Glutamine => Glutaminyl-tRNA. ATP + L-Glutamine + tRNA(Gln) <=> AMP + Diphosphate + Glutaminyl-tRNA (R03652, EC 6.1.1.18). Catalysed by glutaminyl-tRNA synthetase: TtJL18_1526.
Glutaminyl-tRNA => L-Glutamyl-tRNA(Gln). Glutaminyl-tRNA + L-Glutamate + Orthophosphate + ADP <=> L-Glutamyl-tRNA(Gln) + L-Glutamine + ATP + H2O (R03905, EC 6.3.5.7). Catalysed by aspartyl-tRNA(Asn)/glutamyl-tRNA(Gln) amidotransferase subunit A: TtJL18_1895, TtJL18_1502; aspartyl-tRNA(Asn)/glutamyl-tRNA(Gln) amidotransferase subunit B: TtJL18_0016; aspartyl-tRNA(Asn)/glutamyl-tRNA(Gln) amidotransferase subunit C: TtJL18_1171.
Glycine => Glycyl-tRNA(Gly). ATP + Glycine + tRNA(Gly) <=> AMP + Diphosphate + Glycyl-tRNA(Gly) (R03654, EC 6.1.1.14). Catalysed by glycyl-tRNA synthetase: TtJL18_1533.
L-Histidine => L-Histidyl-tRNA(His). ATP + L-Histidine + tRNA(His) <=> AMP + Diphosphate + L-Histidyl-tRNA(His) (R03655, EC 6.1.1.21). Catalysed by histidyl-tRNA synthetase: TtJL18_1336.
L-Isoleucine => L-Isoleucyl-tRNA(Ile). ATP + L-Isoleucine + tRNA(Ile) <=> AMP + Diphosphate + L-Isoleucyl-tRNA(Ile) (R03656, EC 6.1.1.5). Catalysed by isoleucyl-tRNA synthetase: TtJL18_0993.
L-Leucine => L-Leucyl-tRNA. ATP + L-Leucine + tRNA(Leu) <=> AMP + Diphosphate + L-Leucyl-tRNA (R03657, EC 6.1.1.4). Catalysed by leucyl-tRNA synthetase: TtJL18_0246.
L-Lysine => L-Lysyl-tRNA. ATP + L-Lysine + tRNA(Lys) <=> AMP + Diphosphate + L-Lysyl-tRNA (R03658, EC 6.1.1.6). Catalysed by lysyl-tRNA synthetase, class II: TtJL18_1018.
L-Methionine => L-Methionyl-tRNA. ATP + L-Methionine + tRNA(Met) <=> AMP + Diphosphate + L-Methionyl-tRNA (R03659, EC 6.1.1.10). Catalysed by methionyl-tRNA synthetase: TtJL18_0752.
L-Methionyl-tRNA + 10-Formyltetrahydrofolate <=> Tetrahydrofolate + N-Formylmethionyl-tRNA (R03940, EC 2.1.2.9). Catalysed by methionyl-tRNA formyltransferase: TtJL18_0061.
L-Phenylalanine => L-Phenylalanyl-tRNA(Phe). ATP + L-Phenylalanine + tRNA(Phe) <=> AMP + Diphosphate + L-Phenylalanyl-tRNA(Phe) (R03660, EC 6.1.1.20). Catalysed by phenylalanyl-tRNA synthetase alpha chain: TtJL18_2045; phenylalanyl-tRNA synthetase beta chain: TtJL18_2046.
L-Proline => L-Prolyl-tRNA(Pro). ATP + L-Proline + tRNA(Pro) <=> AMP + Diphosphate + L-Prolyl-tRNA(Pro) (R03661, EC 6.1.1.15). Catalysed by prolyl-tRNA synthetase: TtJL18_1819.
L-Serine => L-Seryl-tRNA(Ser). ATP + L-Serine + tRNA(Ser) <=> AMP + Diphosphate + L-Seryl-tRNA(Ser) (R03662, EC 6.1.1.11). Catalysed by seryl-tRNA synthetase: TtJL18_1172.
L-Threonine => L-Threonyl-tRNA(Thr). ATP + L-Threonine + tRNA(Thr) <=> AMP + Diphosphate + L-Threonyl-tRNA(Thr) (R03663, EC 6.1.1.3). Catalysed by threonyl-tRNA synthetase: TtJL18_1961.
L-Tryptophan => L-Tryptophanyl-tRNA(Trp). ATP + L-Tryptophan + tRNA(Trp) <=> AMP + Diphosphate + L-Tryptophanyl-tRNA(Trp) (R03664, EC 6.1.1.2). Catalysed by tryptophanyl-tRNA synthetase: TtJL18_0825.
L-Valine => L-Valyl-tRNA(Val). ATP + L-Valine + tRNA(Val) <=> AMP + Diphosphate + L-Valyl-tRNA(Val) (R03665, EC 6.1.1.9). Catalysed by valyl-tRNA synthetase: TtJL18_0889.
L-Aspartate => L-Aspartyl-tRNA(Asp). tRNA(Asp) + L-Aspartate + ATP <=> L-Aspartyl-tRNA(Asp) + Diphosphate + AMP (R05577, EC 6.1.1.12, 6.1.1.23). Catalysed by aspartyl-tRNA synthetase: TtJL18_1337; nondiscriminating aspartyl-tRNA synthetase: TtJL18_0595.
L-Glutamate => L-Glutamyl-tRNA(Glu). tRNA(Glu) + L-Glutamate + ATP <=> L-Glutamyl-tRNA(Glu) + Diphosphate + AMP (R05578, EC 6.1.1.17). Catalysed by glutamyl-tRNA synthetase: TtJL18_1642.
L-Serine => L-Seryl-tRNA(Sec). ATP + L-Serine + tRNA(Sec) <=> AMP + Diphosphate + L-Seryl-tRNA(Sec) (R08218, EC 6.1.1.11). Catalysed by seryl-tRNA synthetase: TtJL18_1172.

## Other genes on the map
TtJL18_1781: tRNA-Ala [K14218]
TtJL18_0260: tRNA-Ala [K14218]
TtJL18_1185: tRNA-Ala [K14218]
TtJL18_0029: tRNA-Arg [K14219]
TtJL18_1812: tRNA-Arg [K14219]
TtJL18_1444: tRNA-Arg [K14219]
TtJL18_2011: tRNA-Arg [K14219]
TtJL18_0150: tRNA-Asn [K14220]
TtJL18_0674: tRNA-Asp [K14221]
TtJL18_1582: tRNA-Cys [K14222]
TtJL18_0873: tRNA-Gln [K14223]
TtJL18_2004: tRNA-Gln [K14223]
TtJL18_2002: tRNA-Glu [K14224]
TtJL18_2003: tRNA-Glu [K14224]
TtJL18_0069: tRNA-Glu [K14224]
TtJL18_0013: tRNA-Gly [K14225]
TtJL18_1713: tRNA-Gly [K14225]
TtJL18_0142: tRNA-Gly [K14225]
TtJL18_1443: tRNA-Gly [K14225]
TtJL18_1459: tRNA-His [K14226]
TtJL18_1831: tRNA-Ile [K14227]
TtJL18_0244: tRNA-Leu [K14228]
TtJL18_1595: tRNA-Leu [K14228]
TtJL18_1458: tRNA-Leu [K14228]
TtJL18_0821: tRNA-Leu [K14228]
TtJL18_1322: tRNA-Leu [K14228]
TtJL18_0070: tRNA-Lys [K14229]
TtJL18_0579: tRNA-Lys [K14229]
TtJL18_1619: tRNA-Met [K14230]
TtJL18_0505: tRNA-Met [K14230]
TtJL18_1900: tRNA-Met [K14230]
TtJL18_0673: tRNA-Phe [K14231]
TtJL18_1442: tRNA-Pro [K14232]
TtJL18_1807: tRNA-Pro [K14232]
TtJL18_1132: tRNA-Pro [K14232]
TtJL18_1217: tRNA-Ser [K14233]
TtJL18_0339: tRNA-Ser [K14233]
TtJL18_0338: tRNA-Ser [K14233]
TtJL18_0503: tRNA-Ser [K14233]
TtJL18_0140: tRNA-Thr [K14234]
TtJL18_0143: tRNA-Thr [K14234]
TtJL18_0258: tRNA-Thr [K14234]
TtJL18_1980: tRNA-Trp [K14235]
TtJL18_2349: tRNA-Trp [K14235]
TtJL18_0141: tRNA-Tyr [K14236]
TtJL18_0068: tRNA-Val [K14237]
TtJL18_1581: tRNA-Val [K14237]
TtJL18_1033: tRNA-Val [K14237]
